One subsystem of Lactobacillus gasseri strain 497_LGAS (Tjmoutinho/Lactobacillus), a genome-scale metabolic model of Lactobacillus gasseri: 17 reactions and 20 genes.
The model file names no subsystems; reactions are grouped by the subsystem or pathway that their identifiers have in BiGG, VMH, KEGG or MetaCyc, so a group may be only a fragment of its pathway.

1. D-Galactonate hydro-lyase, EC 4.2.1.6
   D-Galactonate → H2O + 2-Dehydro-3-deoxy-D-galactonate  (cytosol)
   Genes: 1596__SBML_DOTSBML_DOT__peg.636 or 1596__SBML_DOTSBML_DOT__peg.636

2. UDPglucose 4-epimerase, EC 5.1.3.2
   UDP-glucose ⇌ UDP-galactose  (cytosol)
   Genes: 1596__SBML_DOTSBML_DOT__peg.1041 or 1596__SBML_DOTSBML_DOT__peg.1521 or 1596__SBML_DOTSBML_DOT__peg.1616 or 1596__SBML_DOTSBML_DOT__peg.1895

3. UDP-D-galactopyranose furanomutase, EC 5.4.99.9
   UDP-galactose ⇌ UDP-D-galacto-1,4-furanose  (cytosol)
   Genes: 1596__SBML_DOTSBML_DOT__peg.1586

4. UTP:alpha-D-galactose-1-phosphate uridylyltransferase, EC 2.7.7.10
   UTP + D-Galactose 1-phosphate ⇌ PPi + UDP-galactose  (cytosol)
   Genes: 1596__SBML_DOTSBML_DOT__peg.1038 or 1596__SBML_DOTSBML_DOT__peg.985

5. a-galactosidase (stachyose), EC 3.2.1.22
   H2O + Stachyose → Galactose + Melitose  (cytosol)
   Genes: 1596__SBML_DOTSBML_DOT__peg.1198

6. melibiose galactohydrolase, EC 3.2.1.22
   H2O + Melibiose ⇌ D-Glucose + Galactose  (cytosol)
   Genes: 1596__SBML_DOTSBML_DOT__peg.1198

7. ATP:D-galactose 1-phosphotransferase, EC 2.7.1.6
   ATP + Galactose ⇌ ADP + H+ + D-Galactose 1-phosphate  (cytosol)
   Genes: 1596__SBML_DOTSBML_DOT__peg.1039

8. Raffinose galactohydrolase, EC 3.2.1.22
   H2O + Melitose → Sucrose + Galactose  (cytosol)
   Genes: 1596__SBML_DOTSBML_DOT__peg.1198

9. sucrose glucohydrolase, EC 3.2.1.10, 3.2.1.20, 3.2.1.48
   H2O + Sucrose → D-Glucose + D-Fructose  (cytosol)
   Genes: 1596__SBML_DOTSBML_DOT__peg.803

10. Lactose 6-phosphate 6-phosphogalactohydrolase, EC 3.2.1.85
   H2O + Lactose-6-phosphate → beta-D-Glucose + 6-Phospho-D-galactose  (cytosol)
   Genes: 1596__SBML_DOTSBML_DOT__peg.1870

11. D-Galactose 6-phosphate ketol-isomerase, EC 5.3.1.26
   6-Phospho-D-galactose ⇌ D-Tagatose 6-phosphate  (cytosol)
   Genes: 1596__SBML_DOTSBML_DOT__peg.1880 or 1596__SBML_DOTSBML_DOT__peg.1879

12. UTP:D-Tagatose 6-phosphate 1-phosphotransferase, EC 2.7.1.11
   UTP + D-Tagatose 6-phosphate ⇌ UDP + H+ + D-Tagatose 1,6-biphosphate  (cytosol)
   Genes: 1596__SBML_DOTSBML_DOT__peg.1045 or 1596__SBML_DOTSBML_DOT__peg.1046

13. CTP:D-Tagatose 6-phosphate 1-phosphotransferase, EC 2.7.1.11
   CTP + D-Tagatose 6-phosphate ⇌ H+ + CDP + D-Tagatose 1,6-biphosphate  (cytosol)
   Genes: 1596__SBML_DOTSBML_DOT__peg.1045 or 1596__SBML_DOTSBML_DOT__peg.1046

14. ATP:D-tagatose-6-phosphate 1-phosphotransferase, EC 2.7.1.11, 2.7.1.144, 2.7.1.56
   ATP + D-Tagatose 6-phosphate ⇌ ADP + H+ + D-Tagatose 1,6-biphosphate  (cytosol)
   Genes: (1596__SBML_DOTSBML_DOT__peg.1704 and 1596__SBML_DOTSBML_DOT__peg.941) or 1596__SBML_DOTSBML_DOT__peg.174 or (1596__SBML_DOTSBML_DOT__peg.1045 or 1596__SBML_DOTSBML_DOT__peg.1046) or 1596__SBML_DOTSBML_DOT__peg.1039

15. ITP:D-Tagatose 6-phosphate 1-phosphotransferase, EC 2.7.1.11
   ITP + D-Tagatose 6-phosphate ⇌ H+ + IDP + D-Tagatose 1,6-biphosphate  (cytosol)
   Genes: 1596__SBML_DOTSBML_DOT__peg.1045 or 1596__SBML_DOTSBML_DOT__peg.1046

16. D-tagatose 1,6-bisphosphate D-glyceraldehyde-3-phosphate-lyase (glycerone-phosphate-forming), EC 4.1.2.40
   D-Tagatose 1,6-biphosphate ⇌ Glycerone-phosphate + Glyceraldehyde3-phosphate  (cytosol)
   Genes: 1596__SBML_DOTSBML_DOT__peg.1707

17. rxn03838, EC 3.2.1.22
   H2O + Manninotriose → Galactose + Melibiose  (cytosol)
   Genes: 1596__SBML_DOTSBML_DOT__peg.1198

Genes: 1596__SBML_DOTSBML_DOT__peg.1045, 1596__SBML_DOTSBML_DOT__peg.1046, 1596__SBML_DOTSBML_DOT__peg.1704, 1596__SBML_DOTSBML_DOT__peg.941, 1596__SBML_DOTSBML_DOT__peg.174, 1596__SBML_DOTSBML_DOT__peg.1039, 1596__SBML_DOTSBML_DOT__peg.636, 1596__SBML_DOTSBML_DOT__peg.1041, 1596__SBML_DOTSBML_DOT__peg.1521, 1596__SBML_DOTSBML_DOT__peg.1616, 1596__SBML_DOTSBML_DOT__peg.1895, 1596__SBML_DOTSBML_DOT__peg.1707, 1596__SBML_DOTSBML_DOT__peg.803, 1596__SBML_DOTSBML_DOT__peg.1586, 1596__SBML_DOTSBML_DOT__peg.1880, 1596__SBML_DOTSBML_DOT__peg.1879, 1596__SBML_DOTSBML_DOT__peg.1198, 1596__SBML_DOTSBML_DOT__peg.1038, 1596__SBML_DOTSBML_DOT__peg.985, 1596__SBML_DOTSBML_DOT__peg.1870

Subsystem: Galactose metabolism